ecHuman-GEM-isozyme (HanhanXioyoge/ECOMAP): Reactions with no subsystem (part 70 of 94)
Organism: Homo sapiens
22044 reactions and 1890 genes.

16465. MAR06443_EXP_4, EC 1.14.13.30
   13-hydroxy-gamma-tocotrienol + H+ + 2 NADPH + 2 O2 -> 13-carboxy-gamma-tocotrienol + 3 H2O + 2 NADP+  (cytosol)
   Genes: CYP4F8

16466. MAR06443_EXP_5, EC 1.14.13.30
   13-hydroxy-gamma-tocotrienol + H+ + 2 NADPH + 2 O2 -> 13-carboxy-gamma-tocotrienol + 3 H2O + 2 NADP+  (cytosol)
   Genes: CYP4F3

16467. MAR06441_EXP_2, EC 1.14.13.30
   gamma-tocotrienol + H+ + NADPH + O2 -> 13-hydroxy-gamma-tocotrienol + H2O + NADP+  (cytosol)
   Genes: CYP4F22

16468. MAR06441_EXP_3, EC 1.14.13.30
   gamma-tocotrienol + H+ + NADPH + O2 -> 13-hydroxy-gamma-tocotrienol + H2O + NADP+  (cytosol)
   Genes: CYP4F2

16469. MAR06441_EXP_4, EC 1.14.13.30
   gamma-tocotrienol + H+ + NADPH + O2 -> 13-hydroxy-gamma-tocotrienol + H2O + NADP+  (cytosol)
   Genes: CYP4F8

16470. MAR06441_EXP_5, EC 1.14.13.30
   gamma-tocotrienol + H+ + NADPH + O2 -> 13-hydroxy-gamma-tocotrienol + H2O + NADP+  (cytosol)
   Genes: CYP4F3

16471. MAR06442_EXP_1, EC 1.14.13.30
   gamma-tocotrienol + H+ + NADPH + O2 -> 13-hydroxy-gamma-tocotrienol + H2O + NADP+  (endoplasmic reticulum)
   Genes: CYP4F11

16472. MAR06444_EXP_1, EC 1.14.13.30
   13-hydroxy-gamma-tocotrienol + H+ + 2 NADPH + 2 O2 -> 13-carboxy-gamma-tocotrienol + 3 H2O + 2 NADP+  (endoplasmic reticulum)
   Genes: CYP4F11

16473. MAR06444_EXP_2, EC 1.14.13.30
   13-hydroxy-gamma-tocotrienol + H+ + 2 NADPH + 2 O2 -> 13-carboxy-gamma-tocotrienol + 3 H2O + 2 NADP+  (endoplasmic reticulum)
   Genes: CYP4F22

16474. MAR06444_EXP_3, EC 1.14.13.30
   13-hydroxy-gamma-tocotrienol + H+ + 2 NADPH + 2 O2 -> 13-carboxy-gamma-tocotrienol + 3 H2O + 2 NADP+  (endoplasmic reticulum)
   Genes: CYP4F2

16475. MAR06444_EXP_4, EC 1.14.13.30
   13-hydroxy-gamma-tocotrienol + H+ + 2 NADPH + 2 O2 -> 13-carboxy-gamma-tocotrienol + 3 H2O + 2 NADP+  (endoplasmic reticulum)
   Genes: CYP4F8

16476. MAR06444_EXP_5, EC 1.14.13.30
   13-hydroxy-gamma-tocotrienol + H+ + 2 NADPH + 2 O2 -> 13-carboxy-gamma-tocotrienol + 3 H2O + 2 NADP+  (endoplasmic reticulum)
   Genes: CYP4F3

16477. MAR06442_EXP_2, EC 1.14.13.30
   gamma-tocotrienol + H+ + NADPH + O2 -> 13-hydroxy-gamma-tocotrienol + H2O + NADP+  (endoplasmic reticulum)
   Genes: CYP4F22

16478. MAR06442_EXP_3, EC 1.14.13.30
   gamma-tocotrienol + H+ + NADPH + O2 -> 13-hydroxy-gamma-tocotrienol + H2O + NADP+  (endoplasmic reticulum)
   Genes: CYP4F2

16479. MAR06442_EXP_4, EC 1.14.13.30
   gamma-tocotrienol + H+ + NADPH + O2 -> 13-hydroxy-gamma-tocotrienol + H2O + NADP+  (endoplasmic reticulum)
   Genes: CYP4F8

16480. MAR06442_EXP_5, EC 1.14.13.30
   gamma-tocotrienol + H+ + NADPH + O2 -> 13-hydroxy-gamma-tocotrienol + H2O + NADP+  (endoplasmic reticulum)
   Genes: CYP4F3

16481. MAR06447
   13-carboxy-gamma-tocotrienol + ATP + CoA + 2 H2O + NAD+ -> 11-carboxy-gamma-tocotrienol + AMP + 2 H+ + NADH + PPi + propanoyl-CoA  (mitochondria)

16482. MAR06448_EXP_1, EC 1.1.1.35, 1.3.1.34, 1.3.3.6, 2.3.1.16, 3.1.2.2, 3.1.2.27, 4.2.1.17, 5.1.99.4, 5.3.3.8, 6.2.1.-
   11-carboxy-gamma-tocotrienol + ATP + CoA + 2 H2O + NAD+ + O2 -> 9-carboxy-gamma-tocotrienol + acetyl-CoA + AMP + 2 H+ + H2O2 + NADH + PPi  (mitochondria)
   Genes: ACAA1

16483. MAR06450_EXP_1, EC 1.1.1.35, 1.3.3.6, 2.3.1.154, 2.3.1.16, 3.1.2.2, 4.2.1.17, 5.1.99.4, 6.2.1.-
   9-carboxy-gamma-tocotrienol + ATP + CoA + 2 H2O + NAD+ -> 7-carboxy-gamma-tocotrienol + AMP + 2 H+ + NADH + PPi + propanoyl-CoA  (mitochondria)
   Genes: ACAA1

16484. MAR06451_EXP_1, EC 1.1.1.35, 1.3.1.34, 1.3.3.6, 2.3.1.16, 3.1.2.2, 3.1.2.27, 4.2.1.17, 5.1.99.4, 5.3.3.8, 6.2.1.-
   7-carboxy-gamma-tocotrienol + ATP + CoA + 2 H2O + O2 -> 5-carboxy-gamma-chromanol + acetyl-CoA + AMP + H+ + H2O2 + PPi  (mitochondria)
   Genes: ACAA1

16485. MAR06453_EXP_1, EC 1.1.1.35, 1.3.3.6, 2.3.1.154, 2.3.1.16, 3.1.2.2, 4.2.1.17, 5.1.99.4, 6.2.1.-
   5-carboxy-gamma-chromanol + ATP + CoA + 2 H2O + NAD+ + O2 -> AMP + gamma-carboxyethyl-hydroxychroman + 2 H+ + H2O2 + NADH + PPi + propanoyl-CoA  (mitochondria)
   Genes: ACAA1

16486. MAR06453_EXP_10, EC 1.1.1.35, 1.3.3.6, 2.3.1.154, 2.3.1.16, 3.1.2.2, 4.2.1.17, 5.1.99.4, 6.2.1.-
   5-carboxy-gamma-chromanol + ATP + CoA + 2 H2O + NAD+ + O2 -> AMP + gamma-carboxyethyl-hydroxychroman + 2 H+ + H2O2 + NADH + PPi + propanoyl-CoA  (mitochondria)
   Genes: HSD17B4

16487. MAR06453_EXP_11, EC 1.1.1.35, 1.3.3.6, 2.3.1.154, 2.3.1.16, 3.1.2.2, 4.2.1.17, 5.1.99.4, 6.2.1.-
   5-carboxy-gamma-chromanol + ATP + CoA + 2 H2O + NAD+ + O2 -> AMP + gamma-carboxyethyl-hydroxychroman + 2 H+ + H2O2 + NADH + PPi + propanoyl-CoA  (mitochondria)
   Genes: BAAT

16488. MAR06453_EXP_12, EC 1.1.1.35, 1.3.3.6, 2.3.1.154, 2.3.1.16, 3.1.2.2, 4.2.1.17, 5.1.99.4, 6.2.1.-
   5-carboxy-gamma-chromanol + ATP + CoA + 2 H2O + NAD+ + O2 -> AMP + gamma-carboxyethyl-hydroxychroman + 2 H+ + H2O2 + NADH + PPi + propanoyl-CoA  (mitochondria)
   Genes: HADHB

16489. MAR06453_EXP_13, EC 1.1.1.35, 1.3.3.6, 2.3.1.154, 2.3.1.16, 3.1.2.2, 4.2.1.17, 5.1.99.4, 6.2.1.-
   5-carboxy-gamma-chromanol + ATP + CoA + 2 H2O + NAD+ + O2 -> AMP + gamma-carboxyethyl-hydroxychroman + 2 H+ + H2O2 + NADH + PPi + propanoyl-CoA  (mitochondria)
   Genes: HADH

16490. MAR06453_EXP_14, EC 1.1.1.35, 1.3.3.6, 2.3.1.154, 2.3.1.16, 3.1.2.2, 4.2.1.17, 5.1.99.4, 6.2.1.-
   5-carboxy-gamma-chromanol + ATP + CoA + 2 H2O + NAD+ + O2 -> AMP + gamma-carboxyethyl-hydroxychroman + 2 H+ + H2O2 + NADH + PPi + propanoyl-CoA  (mitochondria)
   Genes: SLC27A2

16491. MAR06453_EXP_15, EC 1.1.1.35, 1.3.3.6, 2.3.1.154, 2.3.1.16, 3.1.2.2, 4.2.1.17, 5.1.99.4, 6.2.1.-
   5-carboxy-gamma-chromanol + ATP + CoA + 2 H2O + NAD+ + O2 -> AMP + gamma-carboxyethyl-hydroxychroman + 2 H+ + H2O2 + NADH + PPi + propanoyl-CoA  (mitochondria)
   Genes: SLC27A3

16492. MAR06453_EXP_16, EC 1.1.1.35, 1.3.3.6, 2.3.1.154, 2.3.1.16, 3.1.2.2, 4.2.1.17, 5.1.99.4, 6.2.1.-
   5-carboxy-gamma-chromanol + ATP + CoA + 2 H2O + NAD+ + O2 -> AMP + gamma-carboxyethyl-hydroxychroman + 2 H+ + H2O2 + NADH + PPi + propanoyl-CoA  (mitochondria)
   Genes: AASDH

16493. MAR06453_EXP_17, EC 1.1.1.35, 1.3.3.6, 2.3.1.154, 2.3.1.16, 3.1.2.2, 4.2.1.17, 5.1.99.4, 6.2.1.-
   5-carboxy-gamma-chromanol + ATP + CoA + 2 H2O + NAD+ + O2 -> AMP + gamma-carboxyethyl-hydroxychroman + 2 H+ + H2O2 + NADH + PPi + propanoyl-CoA  (mitochondria)
   Genes: ACOX1

16494. MAR06453_EXP_18, EC 1.1.1.35, 1.3.3.6, 2.3.1.154, 2.3.1.16, 3.1.2.2, 4.2.1.17, 5.1.99.4, 6.2.1.-
   5-carboxy-gamma-chromanol + ATP + CoA + 2 H2O + NAD+ + O2 -> AMP + gamma-carboxyethyl-hydroxychroman + 2 H+ + H2O2 + NADH + PPi + propanoyl-CoA  (mitochondria)
   Genes: ACSF2

16495. MAR06453_EXP_19, EC 1.1.1.35, 1.3.3.6, 2.3.1.154, 2.3.1.16, 3.1.2.2, 4.2.1.17, 5.1.99.4, 6.2.1.-
   5-carboxy-gamma-chromanol + ATP + CoA + 2 H2O + NAD+ + O2 -> AMP + gamma-carboxyethyl-hydroxychroman + 2 H+ + H2O2 + NADH + PPi + propanoyl-CoA  (mitochondria)
   Genes: SLC27A4

16496. MAR06453_EXP_2, EC 1.1.1.35, 1.3.3.6, 2.3.1.154, 2.3.1.16, 3.1.2.2, 4.2.1.17, 5.1.99.4, 6.2.1.-
   5-carboxy-gamma-chromanol + ATP + CoA + 2 H2O + NAD+ + O2 -> AMP + gamma-carboxyethyl-hydroxychroman + 2 H+ + H2O2 + NADH + PPi + propanoyl-CoA  (mitochondria)
   Genes: HSD17B10

16497. MAR06453_EXP_20, EC 1.1.1.35, 1.3.3.6, 2.3.1.154, 2.3.1.16, 3.1.2.2, 4.2.1.17, 5.1.99.4, 6.2.1.-
   5-carboxy-gamma-chromanol + ATP + CoA + 2 H2O + NAD+ + O2 -> AMP + gamma-carboxyethyl-hydroxychroman + 2 H+ + H2O2 + NADH + PPi + propanoyl-CoA  (mitochondria)
   Genes: ACAA2

16498. MAR06453_EXP_21, EC 1.1.1.35, 1.3.3.6, 2.3.1.154, 2.3.1.16, 3.1.2.2, 4.2.1.17, 5.1.99.4, 6.2.1.-
   5-carboxy-gamma-chromanol + ATP + CoA + 2 H2O + NAD+ + O2 -> AMP + gamma-carboxyethyl-hydroxychroman + 2 H+ + H2O2 + NADH + PPi + propanoyl-CoA  (mitochondria)
   Genes: ACSF3

16499. MAR06453_EXP_22, EC 1.1.1.35, 1.3.3.6, 2.3.1.154, 2.3.1.16, 3.1.2.2, 4.2.1.17, 5.1.99.4, 6.2.1.-
   5-carboxy-gamma-chromanol + ATP + CoA + 2 H2O + NAD+ + O2 -> AMP + gamma-carboxyethyl-hydroxychroman + 2 H+ + H2O2 + NADH + PPi + propanoyl-CoA  (mitochondria)
   Genes: ACOT4

16500. MAR06453_EXP_23, EC 1.1.1.35, 1.3.3.6, 2.3.1.154, 2.3.1.16, 3.1.2.2, 4.2.1.17, 5.1.99.4, 6.2.1.-
   5-carboxy-gamma-chromanol + ATP + CoA + 2 H2O + NAD+ + O2 -> AMP + gamma-carboxyethyl-hydroxychroman + 2 H+ + H2O2 + NADH + PPi + propanoyl-CoA  (mitochondria)
   Genes: ACOT1

16501. MAR06453_EXP_24, EC 1.1.1.35, 1.3.3.6, 2.3.1.154, 2.3.1.16, 3.1.2.2, 4.2.1.17, 5.1.99.4, 6.2.1.-
   5-carboxy-gamma-chromanol + ATP + CoA + 2 H2O + NAD+ + O2 -> AMP + gamma-carboxyethyl-hydroxychroman + 2 H+ + H2O2 + NADH + PPi + propanoyl-CoA  (mitochondria)
   Genes: AMACR

16502. MAR06453_EXP_3, EC 1.1.1.35, 1.3.3.6, 2.3.1.154, 2.3.1.16, 3.1.2.2, 4.2.1.17, 5.1.99.4, 6.2.1.-
   5-carboxy-gamma-chromanol + ATP + CoA + 2 H2O + NAD+ + O2 -> AMP + gamma-carboxyethyl-hydroxychroman + 2 H+ + H2O2 + NADH + PPi + propanoyl-CoA  (mitochondria)
   Genes: HADHA

16503. MAR06453_EXP_4, EC 1.1.1.35, 1.3.3.6, 2.3.1.154, 2.3.1.16, 3.1.2.2, 4.2.1.17, 5.1.99.4, 6.2.1.-
   5-carboxy-gamma-chromanol + ATP + CoA + 2 H2O + NAD+ + O2 -> AMP + gamma-carboxyethyl-hydroxychroman + 2 H+ + H2O2 + NADH + PPi + propanoyl-CoA  (mitochondria)
   Genes: ACOX3

16504. MAR06453_EXP_5, EC 1.1.1.35, 1.3.3.6, 2.3.1.154, 2.3.1.16, 3.1.2.2, 4.2.1.17, 5.1.99.4, 6.2.1.-
   5-carboxy-gamma-chromanol + ATP + CoA + 2 H2O + NAD+ + O2 -> AMP + gamma-carboxyethyl-hydroxychroman + 2 H+ + H2O2 + NADH + PPi + propanoyl-CoA  (mitochondria)
   Genes: ACOT7

16505. MAR06453_EXP_6, EC 1.1.1.35, 1.3.3.6, 2.3.1.154, 2.3.1.16, 3.1.2.2, 4.2.1.17, 5.1.99.4, 6.2.1.-
   5-carboxy-gamma-chromanol + ATP + CoA + 2 H2O + NAD+ + O2 -> AMP + gamma-carboxyethyl-hydroxychroman + 2 H+ + H2O2 + NADH + PPi + propanoyl-CoA  (mitochondria)
   Genes: ACOT8

16506. MAR06453_EXP_7, EC 1.1.1.35, 1.3.3.6, 2.3.1.154, 2.3.1.16, 3.1.2.2, 4.2.1.17, 5.1.99.4, 6.2.1.-
   5-carboxy-gamma-chromanol + ATP + CoA + 2 H2O + NAD+ + O2 -> AMP + gamma-carboxyethyl-hydroxychroman + 2 H+ + H2O2 + NADH + PPi + propanoyl-CoA  (mitochondria)
   Genes: ACOT2

16507. MAR06453_EXP_8, EC 1.1.1.35, 1.3.3.6, 2.3.1.154, 2.3.1.16, 3.1.2.2, 4.2.1.17, 5.1.99.4, 6.2.1.-
   5-carboxy-gamma-chromanol + ATP + CoA + 2 H2O + NAD+ + O2 -> AMP + gamma-carboxyethyl-hydroxychroman + 2 H+ + H2O2 + NADH + PPi + propanoyl-CoA  (mitochondria)
   Genes: ECHS1

16508. MAR06453_EXP_9, EC 1.1.1.35, 1.3.3.6, 2.3.1.154, 2.3.1.16, 3.1.2.2, 4.2.1.17, 5.1.99.4, 6.2.1.-
   5-carboxy-gamma-chromanol + ATP + CoA + 2 H2O + NAD+ + O2 -> AMP + gamma-carboxyethyl-hydroxychroman + 2 H+ + H2O2 + NADH + PPi + propanoyl-CoA  (mitochondria)
   Genes: SLC27A1

16509. MAR06451_EXP_10, EC 1.1.1.35, 1.3.1.34, 1.3.3.6, 2.3.1.16, 3.1.2.2, 3.1.2.27, 4.2.1.17, 5.1.99.4, 5.3.3.8, 6.2.1.-
   7-carboxy-gamma-tocotrienol + ATP + CoA + 2 H2O + O2 -> 5-carboxy-gamma-chromanol + acetyl-CoA + AMP + H+ + H2O2 + PPi  (mitochondria)
   Genes: SLC27A1

16510. MAR06451_EXP_11, EC 1.1.1.35, 1.3.1.34, 1.3.3.6, 2.3.1.16, 3.1.2.2, 3.1.2.27, 4.2.1.17, 5.1.99.4, 5.3.3.8, 6.2.1.-
   7-carboxy-gamma-tocotrienol + ATP + CoA + 2 H2O + O2 -> 5-carboxy-gamma-chromanol + acetyl-CoA + AMP + H+ + H2O2 + PPi  (mitochondria)
   Genes: HSD17B4

16511. MAR06451_EXP_12, EC 1.1.1.35, 1.3.1.34, 1.3.3.6, 2.3.1.16, 3.1.2.2, 3.1.2.27, 4.2.1.17, 5.1.99.4, 5.3.3.8, 6.2.1.-
   7-carboxy-gamma-tocotrienol + ATP + CoA + 2 H2O + O2 -> 5-carboxy-gamma-chromanol + acetyl-CoA + AMP + H+ + H2O2 + PPi  (mitochondria)
   Genes: BAAT

16512. MAR06451_EXP_13, EC 1.1.1.35, 1.3.1.34, 1.3.3.6, 2.3.1.16, 3.1.2.2, 3.1.2.27, 4.2.1.17, 5.1.99.4, 5.3.3.8, 6.2.1.-
   7-carboxy-gamma-tocotrienol + ATP + CoA + 2 H2O + O2 -> 5-carboxy-gamma-chromanol + acetyl-CoA + AMP + H+ + H2O2 + PPi  (mitochondria)
   Genes: HADHB

16513. MAR06451_EXP_14, EC 1.1.1.35, 1.3.1.34, 1.3.3.6, 2.3.1.16, 3.1.2.2, 3.1.2.27, 4.2.1.17, 5.1.99.4, 5.3.3.8, 6.2.1.-
   7-carboxy-gamma-tocotrienol + ATP + CoA + 2 H2O + O2 -> 5-carboxy-gamma-chromanol + acetyl-CoA + AMP + H+ + H2O2 + PPi  (mitochondria)
   Genes: HADH

16514. MAR06451_EXP_15, EC 1.1.1.35, 1.3.1.34, 1.3.3.6, 2.3.1.16, 3.1.2.2, 3.1.2.27, 4.2.1.17, 5.1.99.4, 5.3.3.8, 6.2.1.-
   7-carboxy-gamma-tocotrienol + ATP + CoA + 2 H2O + O2 -> 5-carboxy-gamma-chromanol + acetyl-CoA + AMP + H+ + H2O2 + PPi  (mitochondria)
   Genes: SLC27A2

16515. MAR06451_EXP_16, EC 1.1.1.35, 1.3.1.34, 1.3.3.6, 2.3.1.16, 3.1.2.2, 3.1.2.27, 4.2.1.17, 5.1.99.4, 5.3.3.8, 6.2.1.-
   7-carboxy-gamma-tocotrienol + ATP + CoA + 2 H2O + O2 -> 5-carboxy-gamma-chromanol + acetyl-CoA + AMP + H+ + H2O2 + PPi  (mitochondria)
   Genes: SLC27A3

16516. MAR06451_EXP_17, EC 1.1.1.35, 1.3.1.34, 1.3.3.6, 2.3.1.16, 3.1.2.2, 3.1.2.27, 4.2.1.17, 5.1.99.4, 5.3.3.8, 6.2.1.-
   7-carboxy-gamma-tocotrienol + ATP + CoA + 2 H2O + O2 -> 5-carboxy-gamma-chromanol + acetyl-CoA + AMP + H+ + H2O2 + PPi  (mitochondria)
   Genes: AASDH

16517. MAR06451_EXP_18, EC 1.1.1.35, 1.3.1.34, 1.3.3.6, 2.3.1.16, 3.1.2.2, 3.1.2.27, 4.2.1.17, 5.1.99.4, 5.3.3.8, 6.2.1.-
   7-carboxy-gamma-tocotrienol + ATP + CoA + 2 H2O + O2 -> 5-carboxy-gamma-chromanol + acetyl-CoA + AMP + H+ + H2O2 + PPi  (mitochondria)
   Genes: ACOX1

16518. MAR06451_EXP_19, EC 1.1.1.35, 1.3.1.34, 1.3.3.6, 2.3.1.16, 3.1.2.2, 3.1.2.27, 4.2.1.17, 5.1.99.4, 5.3.3.8, 6.2.1.-
   7-carboxy-gamma-tocotrienol + ATP + CoA + 2 H2O + O2 -> 5-carboxy-gamma-chromanol + acetyl-CoA + AMP + H+ + H2O2 + PPi  (mitochondria)
   Genes: ACSF2

16519. MAR06451_EXP_2, EC 1.1.1.35, 1.3.1.34, 1.3.3.6, 2.3.1.16, 3.1.2.2, 3.1.2.27, 4.2.1.17, 5.1.99.4, 5.3.3.8, 6.2.1.-
   7-carboxy-gamma-tocotrienol + ATP + CoA + 2 H2O + O2 -> 5-carboxy-gamma-chromanol + acetyl-CoA + AMP + H+ + H2O2 + PPi  (mitochondria)
   Genes: HSD17B10

16520. MAR06451_EXP_20, EC 1.1.1.35, 1.3.1.34, 1.3.3.6, 2.3.1.16, 3.1.2.2, 3.1.2.27, 4.2.1.17, 5.1.99.4, 5.3.3.8, 6.2.1.-
   7-carboxy-gamma-tocotrienol + ATP + CoA + 2 H2O + O2 -> 5-carboxy-gamma-chromanol + acetyl-CoA + AMP + H+ + H2O2 + PPi  (mitochondria)
   Genes: SLC27A4

16521. MAR06451_EXP_21, EC 1.1.1.35, 1.3.1.34, 1.3.3.6, 2.3.1.16, 3.1.2.2, 3.1.2.27, 4.2.1.17, 5.1.99.4, 5.3.3.8, 6.2.1.-
   7-carboxy-gamma-tocotrienol + ATP + CoA + 2 H2O + O2 -> 5-carboxy-gamma-chromanol + acetyl-CoA + AMP + H+ + H2O2 + PPi  (mitochondria)
   Genes: ACAA2

16522. MAR06451_EXP_22, EC 1.1.1.35, 1.3.1.34, 1.3.3.6, 2.3.1.16, 3.1.2.2, 3.1.2.27, 4.2.1.17, 5.1.99.4, 5.3.3.8, 6.2.1.-
   7-carboxy-gamma-tocotrienol + ATP + CoA + 2 H2O + O2 -> 5-carboxy-gamma-chromanol + acetyl-CoA + AMP + H+ + H2O2 + PPi  (mitochondria)
   Genes: ECI1

16523. MAR06451_EXP_23, EC 1.1.1.35, 1.3.1.34, 1.3.3.6, 2.3.1.16, 3.1.2.2, 3.1.2.27, 4.2.1.17, 5.1.99.4, 5.3.3.8, 6.2.1.-
   7-carboxy-gamma-tocotrienol + ATP + CoA + 2 H2O + O2 -> 5-carboxy-gamma-chromanol + acetyl-CoA + AMP + H+ + H2O2 + PPi  (mitochondria)
   Genes: ACSF3

16524. MAR06451_EXP_24, EC 1.1.1.35, 1.3.1.34, 1.3.3.6, 2.3.1.16, 3.1.2.2, 3.1.2.27, 4.2.1.17, 5.1.99.4, 5.3.3.8, 6.2.1.-
   7-carboxy-gamma-tocotrienol + ATP + CoA + 2 H2O + O2 -> 5-carboxy-gamma-chromanol + acetyl-CoA + AMP + H+ + H2O2 + PPi  (mitochondria)
   Genes: ACOT4

16525. MAR06451_EXP_25, EC 1.1.1.35, 1.3.1.34, 1.3.3.6, 2.3.1.16, 3.1.2.2, 3.1.2.27, 4.2.1.17, 5.1.99.4, 5.3.3.8, 6.2.1.-
   7-carboxy-gamma-tocotrienol + ATP + CoA + 2 H2O + O2 -> 5-carboxy-gamma-chromanol + acetyl-CoA + AMP + H+ + H2O2 + PPi  (mitochondria)
   Genes: ACOT1

16526. MAR06451_EXP_26, EC 1.1.1.35, 1.3.1.34, 1.3.3.6, 2.3.1.16, 3.1.2.2, 3.1.2.27, 4.2.1.17, 5.1.99.4, 5.3.3.8, 6.2.1.-
   7-carboxy-gamma-tocotrienol + ATP + CoA + 2 H2O + O2 -> 5-carboxy-gamma-chromanol + acetyl-CoA + AMP + H+ + H2O2 + PPi  (mitochondria)
   Genes: ECI2

16527. MAR06451_EXP_27, EC 1.1.1.35, 1.3.1.34, 1.3.3.6, 2.3.1.16, 3.1.2.2, 3.1.2.27, 4.2.1.17, 5.1.99.4, 5.3.3.8, 6.2.1.-
   7-carboxy-gamma-tocotrienol + ATP + CoA + 2 H2O + O2 -> 5-carboxy-gamma-chromanol + acetyl-CoA + AMP + H+ + H2O2 + PPi  (mitochondria)
   Genes: AMACR

16528. MAR06451_EXP_28, EC 1.1.1.35, 1.3.1.34, 1.3.3.6, 2.3.1.16, 3.1.2.2, 3.1.2.27, 4.2.1.17, 5.1.99.4, 5.3.3.8, 6.2.1.-
   7-carboxy-gamma-tocotrienol + ATP + CoA + 2 H2O + O2 -> 5-carboxy-gamma-chromanol + acetyl-CoA + AMP + H+ + H2O2 + PPi  (mitochondria)
   Genes: DECR2

16529. MAR06451_EXP_3, EC 1.1.1.35, 1.3.1.34, 1.3.3.6, 2.3.1.16, 3.1.2.2, 3.1.2.27, 4.2.1.17, 5.1.99.4, 5.3.3.8, 6.2.1.-
   7-carboxy-gamma-tocotrienol + ATP + CoA + 2 H2O + O2 -> 5-carboxy-gamma-chromanol + acetyl-CoA + AMP + H+ + H2O2 + PPi  (mitochondria)
   Genes: HADHA

16530. MAR06451_EXP_4, EC 1.1.1.35, 1.3.1.34, 1.3.3.6, 2.3.1.16, 3.1.2.2, 3.1.2.27, 4.2.1.17, 5.1.99.4, 5.3.3.8, 6.2.1.-
   7-carboxy-gamma-tocotrienol + ATP + CoA + 2 H2O + O2 -> 5-carboxy-gamma-chromanol + acetyl-CoA + AMP + H+ + H2O2 + PPi  (mitochondria)
   Genes: ACOX3

16531. MAR06451_EXP_5, EC 1.1.1.35, 1.3.1.34, 1.3.3.6, 2.3.1.16, 3.1.2.2, 3.1.2.27, 4.2.1.17, 5.1.99.4, 5.3.3.8, 6.2.1.-
   7-carboxy-gamma-tocotrienol + ATP + CoA + 2 H2O + O2 -> 5-carboxy-gamma-chromanol + acetyl-CoA + AMP + H+ + H2O2 + PPi  (mitochondria)
   Genes: ACOT7

16532. MAR06451_EXP_6, EC 1.1.1.35, 1.3.1.34, 1.3.3.6, 2.3.1.16, 3.1.2.2, 3.1.2.27, 4.2.1.17, 5.1.99.4, 5.3.3.8, 6.2.1.-
   7-carboxy-gamma-tocotrienol + ATP + CoA + 2 H2O + O2 -> 5-carboxy-gamma-chromanol + acetyl-CoA + AMP + H+ + H2O2 + PPi  (mitochondria)
   Genes: ACOT8

16533. MAR06451_EXP_7, EC 1.1.1.35, 1.3.1.34, 1.3.3.6, 2.3.1.16, 3.1.2.2, 3.1.2.27, 4.2.1.17, 5.1.99.4, 5.3.3.8, 6.2.1.-
   7-carboxy-gamma-tocotrienol + ATP + CoA + 2 H2O + O2 -> 5-carboxy-gamma-chromanol + acetyl-CoA + AMP + H+ + H2O2 + PPi  (mitochondria)
   Genes: DECR1

16534. MAR06451_EXP_8, EC 1.1.1.35, 1.3.1.34, 1.3.3.6, 2.3.1.16, 3.1.2.2, 3.1.2.27, 4.2.1.17, 5.1.99.4, 5.3.3.8, 6.2.1.-
   7-carboxy-gamma-tocotrienol + ATP + CoA + 2 H2O + O2 -> 5-carboxy-gamma-chromanol + acetyl-CoA + AMP + H+ + H2O2 + PPi  (mitochondria)
   Genes: ACOT2

16535. MAR06451_EXP_9, EC 1.1.1.35, 1.3.1.34, 1.3.3.6, 2.3.1.16, 3.1.2.2, 3.1.2.27, 4.2.1.17, 5.1.99.4, 5.3.3.8, 6.2.1.-
   7-carboxy-gamma-tocotrienol + ATP + CoA + 2 H2O + O2 -> 5-carboxy-gamma-chromanol + acetyl-CoA + AMP + H+ + H2O2 + PPi  (mitochondria)
   Genes: ECHS1

16536. MAR06450_EXP_10, EC 1.1.1.35, 1.3.3.6, 2.3.1.154, 2.3.1.16, 3.1.2.2, 4.2.1.17, 5.1.99.4, 6.2.1.-
   9-carboxy-gamma-tocotrienol + ATP + CoA + 2 H2O + NAD+ -> 7-carboxy-gamma-tocotrienol + AMP + 2 H+ + NADH + PPi + propanoyl-CoA  (mitochondria)
   Genes: HSD17B4

16537. MAR06450_EXP_11, EC 1.1.1.35, 1.3.3.6, 2.3.1.154, 2.3.1.16, 3.1.2.2, 4.2.1.17, 5.1.99.4, 6.2.1.-
   9-carboxy-gamma-tocotrienol + ATP + CoA + 2 H2O + NAD+ -> 7-carboxy-gamma-tocotrienol + AMP + 2 H+ + NADH + PPi + propanoyl-CoA  (mitochondria)
   Genes: BAAT

16538. MAR06450_EXP_12, EC 1.1.1.35, 1.3.3.6, 2.3.1.154, 2.3.1.16, 3.1.2.2, 4.2.1.17, 5.1.99.4, 6.2.1.-
   9-carboxy-gamma-tocotrienol + ATP + CoA + 2 H2O + NAD+ -> 7-carboxy-gamma-tocotrienol + AMP + 2 H+ + NADH + PPi + propanoyl-CoA  (mitochondria)
   Genes: HADHB

16539. MAR06450_EXP_13, EC 1.1.1.35, 1.3.3.6, 2.3.1.154, 2.3.1.16, 3.1.2.2, 4.2.1.17, 5.1.99.4, 6.2.1.-
   9-carboxy-gamma-tocotrienol + ATP + CoA + 2 H2O + NAD+ -> 7-carboxy-gamma-tocotrienol + AMP + 2 H+ + NADH + PPi + propanoyl-CoA  (mitochondria)
   Genes: HADH

16540. MAR06450_EXP_14, EC 1.1.1.35, 1.3.3.6, 2.3.1.154, 2.3.1.16, 3.1.2.2, 4.2.1.17, 5.1.99.4, 6.2.1.-
   9-carboxy-gamma-tocotrienol + ATP + CoA + 2 H2O + NAD+ -> 7-carboxy-gamma-tocotrienol + AMP + 2 H+ + NADH + PPi + propanoyl-CoA  (mitochondria)
   Genes: SLC27A2

16541. MAR06450_EXP_15, EC 1.1.1.35, 1.3.3.6, 2.3.1.154, 2.3.1.16, 3.1.2.2, 4.2.1.17, 5.1.99.4, 6.2.1.-
   9-carboxy-gamma-tocotrienol + ATP + CoA + 2 H2O + NAD+ -> 7-carboxy-gamma-tocotrienol + AMP + 2 H+ + NADH + PPi + propanoyl-CoA  (mitochondria)
   Genes: SLC27A3

16542. MAR06450_EXP_16, EC 1.1.1.35, 1.3.3.6, 2.3.1.154, 2.3.1.16, 3.1.2.2, 4.2.1.17, 5.1.99.4, 6.2.1.-
   9-carboxy-gamma-tocotrienol + ATP + CoA + 2 H2O + NAD+ -> 7-carboxy-gamma-tocotrienol + AMP + 2 H+ + NADH + PPi + propanoyl-CoA  (mitochondria)
   Genes: AASDH

16543. MAR06450_EXP_17, EC 1.1.1.35, 1.3.3.6, 2.3.1.154, 2.3.1.16, 3.1.2.2, 4.2.1.17, 5.1.99.4, 6.2.1.-
   9-carboxy-gamma-tocotrienol + ATP + CoA + 2 H2O + NAD+ -> 7-carboxy-gamma-tocotrienol + AMP + 2 H+ + NADH + PPi + propanoyl-CoA  (mitochondria)
   Genes: ACOX1

16544. MAR06450_EXP_18, EC 1.1.1.35, 1.3.3.6, 2.3.1.154, 2.3.1.16, 3.1.2.2, 4.2.1.17, 5.1.99.4, 6.2.1.-
   9-carboxy-gamma-tocotrienol + ATP + CoA + 2 H2O + NAD+ -> 7-carboxy-gamma-tocotrienol + AMP + 2 H+ + NADH + PPi + propanoyl-CoA  (mitochondria)
   Genes: ACSF2

16545. MAR06450_EXP_19, EC 1.1.1.35, 1.3.3.6, 2.3.1.154, 2.3.1.16, 3.1.2.2, 4.2.1.17, 5.1.99.4, 6.2.1.-
   9-carboxy-gamma-tocotrienol + ATP + CoA + 2 H2O + NAD+ -> 7-carboxy-gamma-tocotrienol + AMP + 2 H+ + NADH + PPi + propanoyl-CoA  (mitochondria)
   Genes: SLC27A4

16546. MAR06450_EXP_2, EC 1.1.1.35, 1.3.3.6, 2.3.1.154, 2.3.1.16, 3.1.2.2, 4.2.1.17, 5.1.99.4, 6.2.1.-
   9-carboxy-gamma-tocotrienol + ATP + CoA + 2 H2O + NAD+ -> 7-carboxy-gamma-tocotrienol + AMP + 2 H+ + NADH + PPi + propanoyl-CoA  (mitochondria)
   Genes: HSD17B10

16547. MAR06450_EXP_20, EC 1.1.1.35, 1.3.3.6, 2.3.1.154, 2.3.1.16, 3.1.2.2, 4.2.1.17, 5.1.99.4, 6.2.1.-
   9-carboxy-gamma-tocotrienol + ATP + CoA + 2 H2O + NAD+ -> 7-carboxy-gamma-tocotrienol + AMP + 2 H+ + NADH + PPi + propanoyl-CoA  (mitochondria)
   Genes: ACAA2

16548. MAR06450_EXP_21, EC 1.1.1.35, 1.3.3.6, 2.3.1.154, 2.3.1.16, 3.1.2.2, 4.2.1.17, 5.1.99.4, 6.2.1.-
   9-carboxy-gamma-tocotrienol + ATP + CoA + 2 H2O + NAD+ -> 7-carboxy-gamma-tocotrienol + AMP + 2 H+ + NADH + PPi + propanoyl-CoA  (mitochondria)
   Genes: ACSF3

16549. MAR06450_EXP_22, EC 1.1.1.35, 1.3.3.6, 2.3.1.154, 2.3.1.16, 3.1.2.2, 4.2.1.17, 5.1.99.4, 6.2.1.-
   9-carboxy-gamma-tocotrienol + ATP + CoA + 2 H2O + NAD+ -> 7-carboxy-gamma-tocotrienol + AMP + 2 H+ + NADH + PPi + propanoyl-CoA  (mitochondria)
   Genes: ACOT4

16550. MAR06450_EXP_23, EC 1.1.1.35, 1.3.3.6, 2.3.1.154, 2.3.1.16, 3.1.2.2, 4.2.1.17, 5.1.99.4, 6.2.1.-
   9-carboxy-gamma-tocotrienol + ATP + CoA + 2 H2O + NAD+ -> 7-carboxy-gamma-tocotrienol + AMP + 2 H+ + NADH + PPi + propanoyl-CoA  (mitochondria)
   Genes: ACOT1

16551. MAR06450_EXP_24, EC 1.1.1.35, 1.3.3.6, 2.3.1.154, 2.3.1.16, 3.1.2.2, 4.2.1.17, 5.1.99.4, 6.2.1.-
   9-carboxy-gamma-tocotrienol + ATP + CoA + 2 H2O + NAD+ -> 7-carboxy-gamma-tocotrienol + AMP + 2 H+ + NADH + PPi + propanoyl-CoA  (mitochondria)
   Genes: AMACR

16552. MAR06450_EXP_3, EC 1.1.1.35, 1.3.3.6, 2.3.1.154, 2.3.1.16, 3.1.2.2, 4.2.1.17, 5.1.99.4, 6.2.1.-
   9-carboxy-gamma-tocotrienol + ATP + CoA + 2 H2O + NAD+ -> 7-carboxy-gamma-tocotrienol + AMP + 2 H+ + NADH + PPi + propanoyl-CoA  (mitochondria)
   Genes: HADHA

16553. MAR06450_EXP_4, EC 1.1.1.35, 1.3.3.6, 2.3.1.154, 2.3.1.16, 3.1.2.2, 4.2.1.17, 5.1.99.4, 6.2.1.-
   9-carboxy-gamma-tocotrienol + ATP + CoA + 2 H2O + NAD+ -> 7-carboxy-gamma-tocotrienol + AMP + 2 H+ + NADH + PPi + propanoyl-CoA  (mitochondria)
   Genes: ACOX3

16554. MAR06450_EXP_5, EC 1.1.1.35, 1.3.3.6, 2.3.1.154, 2.3.1.16, 3.1.2.2, 4.2.1.17, 5.1.99.4, 6.2.1.-
   9-carboxy-gamma-tocotrienol + ATP + CoA + 2 H2O + NAD+ -> 7-carboxy-gamma-tocotrienol + AMP + 2 H+ + NADH + PPi + propanoyl-CoA  (mitochondria)
   Genes: ACOT7

16555. MAR06450_EXP_6, EC 1.1.1.35, 1.3.3.6, 2.3.1.154, 2.3.1.16, 3.1.2.2, 4.2.1.17, 5.1.99.4, 6.2.1.-
   9-carboxy-gamma-tocotrienol + ATP + CoA + 2 H2O + NAD+ -> 7-carboxy-gamma-tocotrienol + AMP + 2 H+ + NADH + PPi + propanoyl-CoA  (mitochondria)
   Genes: ACOT8

16556. MAR06450_EXP_7, EC 1.1.1.35, 1.3.3.6, 2.3.1.154, 2.3.1.16, 3.1.2.2, 4.2.1.17, 5.1.99.4, 6.2.1.-
   9-carboxy-gamma-tocotrienol + ATP + CoA + 2 H2O + NAD+ -> 7-carboxy-gamma-tocotrienol + AMP + 2 H+ + NADH + PPi + propanoyl-CoA  (mitochondria)
   Genes: ACOT2

16557. MAR06450_EXP_8, EC 1.1.1.35, 1.3.3.6, 2.3.1.154, 2.3.1.16, 3.1.2.2, 4.2.1.17, 5.1.99.4, 6.2.1.-
   9-carboxy-gamma-tocotrienol + ATP + CoA + 2 H2O + NAD+ -> 7-carboxy-gamma-tocotrienol + AMP + 2 H+ + NADH + PPi + propanoyl-CoA  (mitochondria)
   Genes: ECHS1

16558. MAR06450_EXP_9, EC 1.1.1.35, 1.3.3.6, 2.3.1.154, 2.3.1.16, 3.1.2.2, 4.2.1.17, 5.1.99.4, 6.2.1.-
   9-carboxy-gamma-tocotrienol + ATP + CoA + 2 H2O + NAD+ -> 7-carboxy-gamma-tocotrienol + AMP + 2 H+ + NADH + PPi + propanoyl-CoA  (mitochondria)
   Genes: SLC27A1

16559. MAR06448_EXP_10, EC 1.1.1.35, 1.3.1.34, 1.3.3.6, 2.3.1.16, 3.1.2.2, 3.1.2.27, 4.2.1.17, 5.1.99.4, 5.3.3.8, 6.2.1.-
   11-carboxy-gamma-tocotrienol + ATP + CoA + 2 H2O + NAD+ + O2 -> 9-carboxy-gamma-tocotrienol + acetyl-CoA + AMP + 2 H+ + H2O2 + NADH + PPi  (mitochondria)
   Genes: SLC27A1

16560. MAR06448_EXP_11, EC 1.1.1.35, 1.3.1.34, 1.3.3.6, 2.3.1.16, 3.1.2.2, 3.1.2.27, 4.2.1.17, 5.1.99.4, 5.3.3.8, 6.2.1.-
   11-carboxy-gamma-tocotrienol + ATP + CoA + 2 H2O + NAD+ + O2 -> 9-carboxy-gamma-tocotrienol + acetyl-CoA + AMP + 2 H+ + H2O2 + NADH + PPi  (mitochondria)
   Genes: HSD17B4

16561. MAR06448_EXP_12, EC 1.1.1.35, 1.3.1.34, 1.3.3.6, 2.3.1.16, 3.1.2.2, 3.1.2.27, 4.2.1.17, 5.1.99.4, 5.3.3.8, 6.2.1.-
   11-carboxy-gamma-tocotrienol + ATP + CoA + 2 H2O + NAD+ + O2 -> 9-carboxy-gamma-tocotrienol + acetyl-CoA + AMP + 2 H+ + H2O2 + NADH + PPi  (mitochondria)
   Genes: BAAT

16562. MAR06448_EXP_13, EC 1.1.1.35, 1.3.1.34, 1.3.3.6, 2.3.1.16, 3.1.2.2, 3.1.2.27, 4.2.1.17, 5.1.99.4, 5.3.3.8, 6.2.1.-
   11-carboxy-gamma-tocotrienol + ATP + CoA + 2 H2O + NAD+ + O2 -> 9-carboxy-gamma-tocotrienol + acetyl-CoA + AMP + 2 H+ + H2O2 + NADH + PPi  (mitochondria)
   Genes: HADHB

16563. MAR06448_EXP_14, EC 1.1.1.35, 1.3.1.34, 1.3.3.6, 2.3.1.16, 3.1.2.2, 3.1.2.27, 4.2.1.17, 5.1.99.4, 5.3.3.8, 6.2.1.-
   11-carboxy-gamma-tocotrienol + ATP + CoA + 2 H2O + NAD+ + O2 -> 9-carboxy-gamma-tocotrienol + acetyl-CoA + AMP + 2 H+ + H2O2 + NADH + PPi  (mitochondria)
   Genes: HADH

16564. MAR06448_EXP_15, EC 1.1.1.35, 1.3.1.34, 1.3.3.6, 2.3.1.16, 3.1.2.2, 3.1.2.27, 4.2.1.17, 5.1.99.4, 5.3.3.8, 6.2.1.-
   11-carboxy-gamma-tocotrienol + ATP + CoA + 2 H2O + NAD+ + O2 -> 9-carboxy-gamma-tocotrienol + acetyl-CoA + AMP + 2 H+ + H2O2 + NADH + PPi  (mitochondria)
   Genes: SLC27A2

16565. MAR06448_EXP_16, EC 1.1.1.35, 1.3.1.34, 1.3.3.6, 2.3.1.16, 3.1.2.2, 3.1.2.27, 4.2.1.17, 5.1.99.4, 5.3.3.8, 6.2.1.-
   11-carboxy-gamma-tocotrienol + ATP + CoA + 2 H2O + NAD+ + O2 -> 9-carboxy-gamma-tocotrienol + acetyl-CoA + AMP + 2 H+ + H2O2 + NADH + PPi  (mitochondria)
   Genes: SLC27A3

16566. MAR06448_EXP_17, EC 1.1.1.35, 1.3.1.34, 1.3.3.6, 2.3.1.16, 3.1.2.2, 3.1.2.27, 4.2.1.17, 5.1.99.4, 5.3.3.8, 6.2.1.-
   11-carboxy-gamma-tocotrienol + ATP + CoA + 2 H2O + NAD+ + O2 -> 9-carboxy-gamma-tocotrienol + acetyl-CoA + AMP + 2 H+ + H2O2 + NADH + PPi  (mitochondria)
   Genes: AASDH

16567. MAR06448_EXP_18, EC 1.1.1.35, 1.3.1.34, 1.3.3.6, 2.3.1.16, 3.1.2.2, 3.1.2.27, 4.2.1.17, 5.1.99.4, 5.3.3.8, 6.2.1.-
   11-carboxy-gamma-tocotrienol + ATP + CoA + 2 H2O + NAD+ + O2 -> 9-carboxy-gamma-tocotrienol + acetyl-CoA + AMP + 2 H+ + H2O2 + NADH + PPi  (mitochondria)
   Genes: ACOX1

16568. MAR06448_EXP_19, EC 1.1.1.35, 1.3.1.34, 1.3.3.6, 2.3.1.16, 3.1.2.2, 3.1.2.27, 4.2.1.17, 5.1.99.4, 5.3.3.8, 6.2.1.-
   11-carboxy-gamma-tocotrienol + ATP + CoA + 2 H2O + NAD+ + O2 -> 9-carboxy-gamma-tocotrienol + acetyl-CoA + AMP + 2 H+ + H2O2 + NADH + PPi  (mitochondria)
   Genes: ACSF2

16569. MAR06448_EXP_2, EC 1.1.1.35, 1.3.1.34, 1.3.3.6, 2.3.1.16, 3.1.2.2, 3.1.2.27, 4.2.1.17, 5.1.99.4, 5.3.3.8, 6.2.1.-
   11-carboxy-gamma-tocotrienol + ATP + CoA + 2 H2O + NAD+ + O2 -> 9-carboxy-gamma-tocotrienol + acetyl-CoA + AMP + 2 H+ + H2O2 + NADH + PPi  (mitochondria)
   Genes: HSD17B10

16570. MAR06448_EXP_20, EC 1.1.1.35, 1.3.1.34, 1.3.3.6, 2.3.1.16, 3.1.2.2, 3.1.2.27, 4.2.1.17, 5.1.99.4, 5.3.3.8, 6.2.1.-
   11-carboxy-gamma-tocotrienol + ATP + CoA + 2 H2O + NAD+ + O2 -> 9-carboxy-gamma-tocotrienol + acetyl-CoA + AMP + 2 H+ + H2O2 + NADH + PPi  (mitochondria)
   Genes: SLC27A4

16571. MAR06448_EXP_21, EC 1.1.1.35, 1.3.1.34, 1.3.3.6, 2.3.1.16, 3.1.2.2, 3.1.2.27, 4.2.1.17, 5.1.99.4, 5.3.3.8, 6.2.1.-
   11-carboxy-gamma-tocotrienol + ATP + CoA + 2 H2O + NAD+ + O2 -> 9-carboxy-gamma-tocotrienol + acetyl-CoA + AMP + 2 H+ + H2O2 + NADH + PPi  (mitochondria)
   Genes: ACAA2

16572. MAR06448_EXP_22, EC 1.1.1.35, 1.3.1.34, 1.3.3.6, 2.3.1.16, 3.1.2.2, 3.1.2.27, 4.2.1.17, 5.1.99.4, 5.3.3.8, 6.2.1.-
   11-carboxy-gamma-tocotrienol + ATP + CoA + 2 H2O + NAD+ + O2 -> 9-carboxy-gamma-tocotrienol + acetyl-CoA + AMP + 2 H+ + H2O2 + NADH + PPi  (mitochondria)
   Genes: ECI1

16573. MAR06448_EXP_23, EC 1.1.1.35, 1.3.1.34, 1.3.3.6, 2.3.1.16, 3.1.2.2, 3.1.2.27, 4.2.1.17, 5.1.99.4, 5.3.3.8, 6.2.1.-
   11-carboxy-gamma-tocotrienol + ATP + CoA + 2 H2O + NAD+ + O2 -> 9-carboxy-gamma-tocotrienol + acetyl-CoA + AMP + 2 H+ + H2O2 + NADH + PPi  (mitochondria)
   Genes: ACSF3

16574. MAR06448_EXP_24, EC 1.1.1.35, 1.3.1.34, 1.3.3.6, 2.3.1.16, 3.1.2.2, 3.1.2.27, 4.2.1.17, 5.1.99.4, 5.3.3.8, 6.2.1.-
   11-carboxy-gamma-tocotrienol + ATP + CoA + 2 H2O + NAD+ + O2 -> 9-carboxy-gamma-tocotrienol + acetyl-CoA + AMP + 2 H+ + H2O2 + NADH + PPi  (mitochondria)
   Genes: ACOT4

16575. MAR06448_EXP_25, EC 1.1.1.35, 1.3.1.34, 1.3.3.6, 2.3.1.16, 3.1.2.2, 3.1.2.27, 4.2.1.17, 5.1.99.4, 5.3.3.8, 6.2.1.-
   11-carboxy-gamma-tocotrienol + ATP + CoA + 2 H2O + NAD+ + O2 -> 9-carboxy-gamma-tocotrienol + acetyl-CoA + AMP + 2 H+ + H2O2 + NADH + PPi  (mitochondria)
   Genes: ACOT1

16576. MAR06448_EXP_26, EC 1.1.1.35, 1.3.1.34, 1.3.3.6, 2.3.1.16, 3.1.2.2, 3.1.2.27, 4.2.1.17, 5.1.99.4, 5.3.3.8, 6.2.1.-
   11-carboxy-gamma-tocotrienol + ATP + CoA + 2 H2O + NAD+ + O2 -> 9-carboxy-gamma-tocotrienol + acetyl-CoA + AMP + 2 H+ + H2O2 + NADH + PPi  (mitochondria)
   Genes: ECI2

16577. MAR06448_EXP_27, EC 1.1.1.35, 1.3.1.34, 1.3.3.6, 2.3.1.16, 3.1.2.2, 3.1.2.27, 4.2.1.17, 5.1.99.4, 5.3.3.8, 6.2.1.-
   11-carboxy-gamma-tocotrienol + ATP + CoA + 2 H2O + NAD+ + O2 -> 9-carboxy-gamma-tocotrienol + acetyl-CoA + AMP + 2 H+ + H2O2 + NADH + PPi  (mitochondria)
   Genes: AMACR

16578. MAR06448_EXP_28, EC 1.1.1.35, 1.3.1.34, 1.3.3.6, 2.3.1.16, 3.1.2.2, 3.1.2.27, 4.2.1.17, 5.1.99.4, 5.3.3.8, 6.2.1.-
   11-carboxy-gamma-tocotrienol + ATP + CoA + 2 H2O + NAD+ + O2 -> 9-carboxy-gamma-tocotrienol + acetyl-CoA + AMP + 2 H+ + H2O2 + NADH + PPi  (mitochondria)
   Genes: DECR2

16579. MAR06448_EXP_3, EC 1.1.1.35, 1.3.1.34, 1.3.3.6, 2.3.1.16, 3.1.2.2, 3.1.2.27, 4.2.1.17, 5.1.99.4, 5.3.3.8, 6.2.1.-
   11-carboxy-gamma-tocotrienol + ATP + CoA + 2 H2O + NAD+ + O2 -> 9-carboxy-gamma-tocotrienol + acetyl-CoA + AMP + 2 H+ + H2O2 + NADH + PPi  (mitochondria)
   Genes: HADHA

16580. MAR06448_EXP_4, EC 1.1.1.35, 1.3.1.34, 1.3.3.6, 2.3.1.16, 3.1.2.2, 3.1.2.27, 4.2.1.17, 5.1.99.4, 5.3.3.8, 6.2.1.-
   11-carboxy-gamma-tocotrienol + ATP + CoA + 2 H2O + NAD+ + O2 -> 9-carboxy-gamma-tocotrienol + acetyl-CoA + AMP + 2 H+ + H2O2 + NADH + PPi  (mitochondria)
   Genes: ACOX3

16581. MAR06448_EXP_5, EC 1.1.1.35, 1.3.1.34, 1.3.3.6, 2.3.1.16, 3.1.2.2, 3.1.2.27, 4.2.1.17, 5.1.99.4, 5.3.3.8, 6.2.1.-
   11-carboxy-gamma-tocotrienol + ATP + CoA + 2 H2O + NAD+ + O2 -> 9-carboxy-gamma-tocotrienol + acetyl-CoA + AMP + 2 H+ + H2O2 + NADH + PPi  (mitochondria)
   Genes: ACOT7

16582. MAR06448_EXP_6, EC 1.1.1.35, 1.3.1.34, 1.3.3.6, 2.3.1.16, 3.1.2.2, 3.1.2.27, 4.2.1.17, 5.1.99.4, 5.3.3.8, 6.2.1.-
   11-carboxy-gamma-tocotrienol + ATP + CoA + 2 H2O + NAD+ + O2 -> 9-carboxy-gamma-tocotrienol + acetyl-CoA + AMP + 2 H+ + H2O2 + NADH + PPi  (mitochondria)
   Genes: ACOT8

16583. MAR06448_EXP_7, EC 1.1.1.35, 1.3.1.34, 1.3.3.6, 2.3.1.16, 3.1.2.2, 3.1.2.27, 4.2.1.17, 5.1.99.4, 5.3.3.8, 6.2.1.-
   11-carboxy-gamma-tocotrienol + ATP + CoA + 2 H2O + NAD+ + O2 -> 9-carboxy-gamma-tocotrienol + acetyl-CoA + AMP + 2 H+ + H2O2 + NADH + PPi  (mitochondria)
   Genes: DECR1

16584. MAR06448_EXP_8, EC 1.1.1.35, 1.3.1.34, 1.3.3.6, 2.3.1.16, 3.1.2.2, 3.1.2.27, 4.2.1.17, 5.1.99.4, 5.3.3.8, 6.2.1.-
   11-carboxy-gamma-tocotrienol + ATP + CoA + 2 H2O + NAD+ + O2 -> 9-carboxy-gamma-tocotrienol + acetyl-CoA + AMP + 2 H+ + H2O2 + NADH + PPi  (mitochondria)
   Genes: ACOT2

16585. MAR06448_EXP_9, EC 1.1.1.35, 1.3.1.34, 1.3.3.6, 2.3.1.16, 3.1.2.2, 3.1.2.27, 4.2.1.17, 5.1.99.4, 5.3.3.8, 6.2.1.-
   11-carboxy-gamma-tocotrienol + ATP + CoA + 2 H2O + NAD+ + O2 -> 9-carboxy-gamma-tocotrienol + acetyl-CoA + AMP + 2 H+ + H2O2 + NADH + PPi  (mitochondria)
   Genes: ECHS1

16586. MAR06465_EXP_1, EC 1.14.13.30
   gamma-tocopherol + H+ + NADPH + O2 -> 13-hydroxy-gamma-tocopherol + H2O + NADP+  (endoplasmic reticulum)
   Genes: CYP4F11

16587. MAR06467_EXP_1, EC 1.14.13.30
   13-hydroxy-gamma-tocopherol + H+ + 2 NADPH + 2 O2 -> 13-carboxy-gamma-tocopherol + 3 H2O + 2 NADP+  (endoplasmic reticulum)
   Genes: CYP4F11

16588. MAR06467_EXP_2, EC 1.14.13.30
   13-hydroxy-gamma-tocopherol + H+ + 2 NADPH + 2 O2 -> 13-carboxy-gamma-tocopherol + 3 H2O + 2 NADP+  (endoplasmic reticulum)
   Genes: CYP4F22

16589. MAR06467_EXP_3, EC 1.14.13.30
   13-hydroxy-gamma-tocopherol + H+ + 2 NADPH + 2 O2 -> 13-carboxy-gamma-tocopherol + 3 H2O + 2 NADP+  (endoplasmic reticulum)
   Genes: CYP4F2

16590. MAR06467_EXP_4, EC 1.14.13.30
   13-hydroxy-gamma-tocopherol + H+ + 2 NADPH + 2 O2 -> 13-carboxy-gamma-tocopherol + 3 H2O + 2 NADP+  (endoplasmic reticulum)
   Genes: CYP4F8

16591. MAR06467_EXP_5, EC 1.14.13.30
   13-hydroxy-gamma-tocopherol + H+ + 2 NADPH + 2 O2 -> 13-carboxy-gamma-tocopherol + 3 H2O + 2 NADP+  (endoplasmic reticulum)
   Genes: CYP4F3

16592. MAR06465_EXP_2, EC 1.14.13.30
   gamma-tocopherol + H+ + NADPH + O2 -> 13-hydroxy-gamma-tocopherol + H2O + NADP+  (endoplasmic reticulum)
   Genes: CYP4F22

16593. MAR06465_EXP_3, EC 1.14.13.30
   gamma-tocopherol + H+ + NADPH + O2 -> 13-hydroxy-gamma-tocopherol + H2O + NADP+  (endoplasmic reticulum)
   Genes: CYP4F2

16594. MAR06465_EXP_4, EC 1.14.13.30
   gamma-tocopherol + H+ + NADPH + O2 -> 13-hydroxy-gamma-tocopherol + H2O + NADP+  (endoplasmic reticulum)
   Genes: CYP4F8

16595. MAR06465_EXP_5, EC 1.14.13.30
   gamma-tocopherol + H+ + NADPH + O2 -> 13-hydroxy-gamma-tocopherol + H2O + NADP+  (endoplasmic reticulum)
   Genes: CYP4F3

16596. MAR06470
   13-carboxy-gamma-tocopherol + ATP + CoA + 2 H2O + NAD+ + O2 -> 11-carboxy-gamma-chromanol + AMP + 2 H+ + H2O2 + NADH + PPi + propanoyl-CoA  (mitochondria)

16597. MAR06471_EXP_1, EC 1.1.1.35, 1.3.3.6, 2.3.1.154, 2.3.1.16, 3.1.2.2, 4.2.1.17, 5.1.99.4, 6.2.1.-
   11-carboxy-gamma-chromanol + ATP + CoA + 2 H2O + NAD+ + O2 -> 9-carboxy-gamma-chromanol + acetyl-CoA + AMP + 2 H+ + H2O2 + NADH + PPi  (mitochondria)
   Genes: ACAA1

16598. MAR06472_EXP_1, EC 1.1.1.35, 1.3.3.6, 2.3.1.154, 2.3.1.16, 3.1.2.2, 4.2.1.17, 5.1.99.4, 6.2.1.-
   9-carboxy-gamma-chromanol + ATP + CoA + 2 H2O + NAD+ + O2 -> 7-carboxy-gamma-chromanol + AMP + 2 H+ + H2O2 + NADH + PPi + propanoyl-CoA  (mitochondria)
   Genes: ACAA1

16599. MAR06473_EXP_1, EC 1.1.1.35, 1.3.3.6, 2.3.1.154, 2.3.1.16, 3.1.2.2, 4.2.1.17, 5.1.99.4, 6.2.1.-
   7-carboxy-gamma-chromanol + ATP + CoA + 2 H2O + NAD+ + O2 -> 5-carboxy-gamma-chromanol + acetyl-CoA + AMP + 2 H+ + H2O2 + NADH + PPi  (mitochondria)
   Genes: ACAA1

16600. MAR06473_EXP_10, EC 1.1.1.35, 1.3.3.6, 2.3.1.154, 2.3.1.16, 3.1.2.2, 4.2.1.17, 5.1.99.4, 6.2.1.-
   7-carboxy-gamma-chromanol + ATP + CoA + 2 H2O + NAD+ + O2 -> 5-carboxy-gamma-chromanol + acetyl-CoA + AMP + 2 H+ + H2O2 + NADH + PPi  (mitochondria)
   Genes: HSD17B4

16601. MAR06473_EXP_11, EC 1.1.1.35, 1.3.3.6, 2.3.1.154, 2.3.1.16, 3.1.2.2, 4.2.1.17, 5.1.99.4, 6.2.1.-
   7-carboxy-gamma-chromanol + ATP + CoA + 2 H2O + NAD+ + O2 -> 5-carboxy-gamma-chromanol + acetyl-CoA + AMP + 2 H+ + H2O2 + NADH + PPi  (mitochondria)
   Genes: BAAT

16602. MAR06473_EXP_12, EC 1.1.1.35, 1.3.3.6, 2.3.1.154, 2.3.1.16, 3.1.2.2, 4.2.1.17, 5.1.99.4, 6.2.1.-
   7-carboxy-gamma-chromanol + ATP + CoA + 2 H2O + NAD+ + O2 -> 5-carboxy-gamma-chromanol + acetyl-CoA + AMP + 2 H+ + H2O2 + NADH + PPi  (mitochondria)
   Genes: HADHB

16603. MAR06473_EXP_13, EC 1.1.1.35, 1.3.3.6, 2.3.1.154, 2.3.1.16, 3.1.2.2, 4.2.1.17, 5.1.99.4, 6.2.1.-
   7-carboxy-gamma-chromanol + ATP + CoA + 2 H2O + NAD+ + O2 -> 5-carboxy-gamma-chromanol + acetyl-CoA + AMP + 2 H+ + H2O2 + NADH + PPi  (mitochondria)
   Genes: HADH

16604. MAR06473_EXP_14, EC 1.1.1.35, 1.3.3.6, 2.3.1.154, 2.3.1.16, 3.1.2.2, 4.2.1.17, 5.1.99.4, 6.2.1.-
   7-carboxy-gamma-chromanol + ATP + CoA + 2 H2O + NAD+ + O2 -> 5-carboxy-gamma-chromanol + acetyl-CoA + AMP + 2 H+ + H2O2 + NADH + PPi  (mitochondria)
   Genes: SLC27A2

16605. MAR06473_EXP_15, EC 1.1.1.35, 1.3.3.6, 2.3.1.154, 2.3.1.16, 3.1.2.2, 4.2.1.17, 5.1.99.4, 6.2.1.-
   7-carboxy-gamma-chromanol + ATP + CoA + 2 H2O + NAD+ + O2 -> 5-carboxy-gamma-chromanol + acetyl-CoA + AMP + 2 H+ + H2O2 + NADH + PPi  (mitochondria)
   Genes: SLC27A3

16606. MAR06473_EXP_16, EC 1.1.1.35, 1.3.3.6, 2.3.1.154, 2.3.1.16, 3.1.2.2, 4.2.1.17, 5.1.99.4, 6.2.1.-
   7-carboxy-gamma-chromanol + ATP + CoA + 2 H2O + NAD+ + O2 -> 5-carboxy-gamma-chromanol + acetyl-CoA + AMP + 2 H+ + H2O2 + NADH + PPi  (mitochondria)
   Genes: AASDH

16607. MAR06473_EXP_17, EC 1.1.1.35, 1.3.3.6, 2.3.1.154, 2.3.1.16, 3.1.2.2, 4.2.1.17, 5.1.99.4, 6.2.1.-
   7-carboxy-gamma-chromanol + ATP + CoA + 2 H2O + NAD+ + O2 -> 5-carboxy-gamma-chromanol + acetyl-CoA + AMP + 2 H+ + H2O2 + NADH + PPi  (mitochondria)
   Genes: ACOX1

16608. MAR06473_EXP_18, EC 1.1.1.35, 1.3.3.6, 2.3.1.154, 2.3.1.16, 3.1.2.2, 4.2.1.17, 5.1.99.4, 6.2.1.-
   7-carboxy-gamma-chromanol + ATP + CoA + 2 H2O + NAD+ + O2 -> 5-carboxy-gamma-chromanol + acetyl-CoA + AMP + 2 H+ + H2O2 + NADH + PPi  (mitochondria)
   Genes: ACSF2

16609. MAR06473_EXP_19, EC 1.1.1.35, 1.3.3.6, 2.3.1.154, 2.3.1.16, 3.1.2.2, 4.2.1.17, 5.1.99.4, 6.2.1.-
   7-carboxy-gamma-chromanol + ATP + CoA + 2 H2O + NAD+ + O2 -> 5-carboxy-gamma-chromanol + acetyl-CoA + AMP + 2 H+ + H2O2 + NADH + PPi  (mitochondria)
   Genes: SLC27A4

16610. MAR06473_EXP_2, EC 1.1.1.35, 1.3.3.6, 2.3.1.154, 2.3.1.16, 3.1.2.2, 4.2.1.17, 5.1.99.4, 6.2.1.-
   7-carboxy-gamma-chromanol + ATP + CoA + 2 H2O + NAD+ + O2 -> 5-carboxy-gamma-chromanol + acetyl-CoA + AMP + 2 H+ + H2O2 + NADH + PPi  (mitochondria)
   Genes: HSD17B10